P1_A9 (Mvgnu/glyclact): Aromatic Compound degradation
Organism: an organism or community that the file does not name
9 reactions and 2 genes.
The model file names no subsystems; reactions are grouped by the subsystem or pathway that their identifiers have in BiGG, VMH, KEGG or MetaCyc, so a group may be only a fragment of its pathway.

1. Benzyl alcohol dehydrogenase (BZALDH), EC 1.1.1.1, 1.1.1.21, 1.1.1.90
   Benzyl alcohol + NAD+ <-> Benzaldehyde + H+ + NADH  (cytosol)

2. Benzaldehyde dehydrogenase (BZDH), EC 1.2.1.28, 1.2.1.29
   Benzaldehyde + H2O + NAD+ <-> Benzoate + 2 H+ + NADH  (cytosol)
   Genes: OCCDPDAO_02287

3. Benzylsuccinate synthase (BZSS), EC 4.1.99.11
   Fumarate + Toluene <-> Benzylsuccinate  (cytosol)

4. Benzylsuccinate CoA-transferase (BZSCT), EC 2.8.3.15
   Benzylsuccinate + Succinyl-CoA <-> Benzylsuccinyl-CoA + Succinate  (cytosol)

5. Benzylsuccinyl-CoA dehydrogenase (BZSCD)
   Benzylsuccinyl-CoA + FAD <-> FADH2 + E-Phenylitaconyl-CoA  (cytosol)

6. Phenylitaconyl-CoA hydratase (PICH), EC 4.2.1.-
   H2O + E-Phenylitaconyl-CoA <-> (Hydroxymethylphenyl)succinyl-CoA  (cytosol)

7. 2-[hydroxy(phenyl)methyl]-succinyl-CoA dehydrogenase (HMPSCD)
   (Hydroxymethylphenyl)succinyl-CoA + NAD+ <-> H+ + NADH + O-Succinylbenzoyl-CoA  (cytosol)
   Genes: OCCDPDAO_01351

8. P-cresol methylhydroxylase / 4-hydroxybenzyl alcohol dehydrogenase(membrane bound, enzyme) (PCMEH3pp)
   4-Hydroxy-benzyl alcohol [periplasm] + Menaquinone 8 [cytosol] -> 4-Hydroxybenzaldehyde [periplasm] + Menaquinol 8 [cytosol]

9. 4-hydroxybenzaldehyde dehydrogenase (VNDH_2), EC 1.2.1.28, 1.2.1.64
   4-Hydroxybenzaldehyde + H2O + NAD+ <-> 4-Hydroxybenzoate + 2 H+ + NADH  (cytosol)
   Genes: OCCDPDAO_02287